Fatty acid biosynthesis in Sulfurovum lithotrophicum
Subsystem of KBase model GCF_000987835.1, a genome-scale metabolic model of Sulfurovum lithotrophicum. It holds 28 reactions and 10 genes.
The model file names no subsystems; reactions are grouped by the subsystem or pathway that their identifiers have in BiGG, VMH, KEGG or MetaCyc, so a group may be only a fragment of its pathway.

1. Dodecanoyl-[acyl-carrier protein]:malonyl-CoA C-acyltransferase(decarboxylating, oxoacyl- and enoyl-reducing), EC 1.3.1.9, 2.3.1.86
   NADH + 2 H+ + (2E)-Dodecenoyl-[acp] → NAD + Dodecanoyl-ACP  (cytosol)
   Genes: YH65_RS06085

2. dodecanoyl-[acyl-carrier-protein]:malonyl-[acyl-carrier-protein] C-acyltransferase (decarboxylating), EC 2.3.1.179, 2.3.1.180, 2.3.1.41
   Dodecanoyl-ACP + Malonyl-acyl-carrierprotein- → CO2 + 3-oxotetradecanoyl-acp + ACP  (cytosol)
   Genes: YH65_RS00825 and YH65_RS01935

3. (3R)-3-Hydroxytetradecanoyl-[acyl-carrier-protein]:NADP+ oxidoreductase, EC 1.1.1.100, 2.3.1.85, 2.3.1.86
   NADP + HMA ⇌ NADPH + 3-oxotetradecanoyl-acp  (cytosol)
   Genes: YH65_RS00675 and YH65_RS07615

4. [Acyl-carrier-protein] acetyltransferase
   CoA + H+ + hexadecanoyl-acp ⇌ Palmitoyl-CoA + ACP  (cytosol)
   Genes: YH65_RS03300

5. Malonyl-CoA:[acyl-carrier-protein] S-malonyltransferase, EC 2.3.1.39, 2.3.1.85, 2.3.1.86
   H+ + Malonyl-CoA + ACP ⇌ CoA + Malonyl-acyl-carrierprotein-  (cytosol)
   Genes: YH65_RS03300

6. butyryl-[acyl-carrier protein]:malonyl-[acyl-carrier-protein] C-acyltransferase (decarboxylating), EC 2.3.1.179, 2.3.1.180, 2.3.1.41
   Butyryl-ACP + Malonyl-acyl-carrierprotein- → CO2 + 3-Oxohexanoyl-[acp] + ACP  (cytosol)
   Genes: YH65_RS00825 and YH65_RS01935

7. (3R)-3-Hydroxyhexanoyl-[acyl-carrier-protein]:NADP+ oxidoreductase, EC 1.1.1.100, 2.3.1.85, 2.3.1.86
   NADP + D-3-Hydroxyhexanoyl-[acp] ⇌ NADPH + 3-Oxohexanoyl-[acp]  (cytosol)
   Genes: YH65_RS00675 and YH65_RS07615

8. acetyl-CoA:[acyl-carrier-protein] S-acetyltransferase, EC 2.3.1.179, 2.3.1.180, 2.3.1.38
   Acetyl-CoA + ACP ⇌ CoA + Acetyl-ACP  (cytosol)
   Genes: YH65_RS00825 and YH65_RS01935

9. Acyl-[acyl-carrier-protein]:malonyl-[acyl-carrier-protein] C-acyltransferase (decarboxylating), EC 2.3.1.179, 2.3.1.180, 2.3.1.41
   Malonyl-acyl-carrierprotein- + Acetyl-ACP → CO2 + Acetoacetyl-ACP + ACP  (cytosol)
   Genes: YH65_RS00825 and YH65_RS01935

10. (3R)-3-Hydroxybutanoyl-[acyl-carrier protein]:NADP+ oxidoreductase, EC 1.1.1.100, 2.3.1.85, 2.3.1.86
   NADP + (R)-3-Hydroxybutanoyl-[acyl-carrier protein] ⇌ NADPH + Acetoacetyl-ACP  (cytosol)
   Genes: YH65_RS00675 and YH65_RS07615

11. fatty-acyl-ACP synthase (n-C14:0ACP), mitochondrial
   H2O + 2 NADP + CO2 + Myristoyl-ACP + ACP → 2 NADPH + 2 H+ + Dodecanoyl-ACP + Malonyl-acyl-carrierprotein-  (cytosol)

12. hexanoyl-[acyl-carrier protein]:malonyl-[acyl-carrier-protein] C-acyltransferase (decarboxylating), EC 2.3.1.179, 2.3.1.180, 2.3.1.41
   H+ + Hexanoyl-ACP + Malonyl-acyl-carrierprotein- → CO2 + 3-oxooctanoyl-acp + ACP  (cytosol)
   Genes: YH65_RS00825 and YH65_RS01935

13. (3R)-3-Hydroxyoctanoyl-[acyl-carrier-protein]:NADP+ oxidoreductase, EC 1.1.1.100, 2.3.1.85, 2.3.1.86
   NADP + (R)-3-Hydroxyoctanoyl-[acyl-carrier protein] ⇌ NADPH + H+ + 3-oxooctanoyl-acp  (cytosol)
   Genes: YH65_RS00675 and YH65_RS07615

14. Decanoyl-[acyl-carrier protein]:malonyl-[acyl-carrier-protein] C-acyltransferase (decarboxylating), EC 2.3.1.179, 2.3.1.180, 2.3.1.41
   Decanoyl-ACP + Malonyl-acyl-carrierprotein- → CO2 + 3-oxododecanoyl-acp + ACP  (cytosol)
   Genes: YH65_RS00825 and YH65_RS01935

15. (3R)-3-Hydroxydodecanoyl-[acyl-carrier-protein]:NADP+ oxidoreductase, EC 1.1.1.100, 2.3.1.85, 2.3.1.86
   NADP + D-3-Hydroxydodecanoyl-[acp] ⇌ NADPH + 3-oxododecanoyl-acp  (cytosol)
   Genes: YH65_RS00675 and YH65_RS07615

16. Tetradecanoyl-[acyl-carrier protein]:malonyl-[acyl-carrier-protein] C-acyltransferase (decarboxylating), EC 2.3.1.179, 2.3.1.180, 2.3.1.41
   Myristoyl-ACP + Malonyl-acyl-carrierprotein- → CO2 + 3-oxohexadecanoyl-acp + ACP  (cytosol)
   Genes: YH65_RS00825 and YH65_RS01935

17. (3R)-3-Hydroxypalmitoyl-[acyl-carrier-protein]:NADP+ oxidoreductase, EC 1.1.1.100, 2.3.1.85, 2.3.1.86
   NADP + R-3-hydroxypalmitoyl-acyl-carrierprotein- ⇌ NADPH + 3-oxohexadecanoyl-acp  (cytosol)
   Genes: YH65_RS00675 and YH65_RS07615

18. Octanoyl-[acyl-carrier protein]:malonyl-[acyl-carrier-protein] C-acyltransferase (decarboxylating), EC 2.3.1.179, 2.3.1.180, 2.3.1.41
   Octanoyl-ACP + Malonyl-acyl-carrierprotein- → CO2 + 3-oxodecanoyl-acp + ACP  (cytosol)
   Genes: YH65_RS00825 and YH65_RS01935

19. (3R)-3-Hydroxydecanoyl-[acyl-carrier-protein]:NADP+ oxidoreductase, EC 1.1.1.100, 2.3.1.85, 2.3.1.86
   NADP + (R)-3-Hydroxydecanoyl-[acyl-carrier protein] ⇌ NADPH + H+ + 3-oxodecanoyl-acp  (cytosol)
   Genes: YH65_RS00675 and YH65_RS07615

20. Decanoyl-[acyl-carrier protein]:malonyl-CoA C-acyltransferase(decarboxylating, oxoacyl- and enoyl-reducing), EC 1.3.1.9, 2.3.1.86
   NADH + 2 H+ + (2E)-Decenoyl-[acp] → NAD + Decanoyl-ACP  (cytosol)
   Genes: YH65_RS06085

21. Butyryl-[acyl-carrier protein]:malonyl-CoA C-acyltransferase(decarboxylating, oxoacyl- and enoyl-reducing), EC 1.3.1.9, 2.3.1.86
   NADH + 2 H+ + But-2-enoyl-[acyl-carrier protein] → NAD + Butyryl-ACP  (cytosol)
   Genes: YH65_RS06085

22. rxn07579, EC 1.3.1.-, 1.3.1.9
   NADH + H+ + (2E)-Octadecenoyl-[acp] ⇌ NAD + Stearoyl-[acyl-carrier protein]  (cytosol)
   Genes: YH65_RS06085

23. fatty-acid--CoA ligase (hexadecenoate), peroxisomal
   ATP + CoA + hexadecenoate → PPi + AMP + Hexadecenoyl-CoA  (cytosol)
   Genes: YH65_RS04380 and YH65_RS00395 and YH65_RS05170 and YH65_RS06225

24. Octanoyl-[acyl-carrier protein]:malonyl-CoA C-acyltransferase(decarboxylating, oxoacyl- and enoyl-reducing), EC 1.3.1.9, 2.3.1.86
   NADH + H+ + (2E)-Octenoyl-[acp] → NAD + Octanoyl-ACP  (cytosol)
   Genes: YH65_RS06085

25. Palmitate:CoA ligase (AMP-forming), EC 6.2.1.3
   ATP + CoA + Palmitate → PPi + AMP + H+ + Palmitoyl-CoA  (cytosol)
   Genes: YH65_RS05170 and YH65_RS00395 and YH65_RS04380 and YH65_RS06225

26. Hexadecanoyl-[acyl-carrier protein]:malonyl-CoA C-acyltransferase(decarboxylating, oxoacyl- and enoyl-reducing), EC 1.3.1.9, 2.3.1.86
   NADH + H+ + (2E)-Hexadecenoyl-[acp] → NAD + hexadecanoyl-acp  (cytosol)
   Genes: YH65_RS06085

27. Tetradecanoyl-[acyl-carrier protein]:malonyl-CoA C-acyltransferase(decarboxylating, oxoacyl- and enoyl-reducing), EC 1.3.1.9, 2.3.1.86
   NADH + 2 H+ + (2E)-Tetradecenoyl-[acp] → NAD + Myristoyl-ACP  (cytosol)
   Genes: YH65_RS06085

28. Hexanoyl-[acyl-carrier protein]:malonyl-CoA C-acyltransferase(decarboxylating, oxoacyl- and enoyl-reducing), EC 1.3.1.9, 2.3.1.86
   NADH + H+ + (2E)-Hexenoyl-[acp] → NAD + Hexanoyl-ACP  (cytosol)
   Genes: YH65_RS06085

Genes: YH65_RS00825, YH65_RS01935, YH65_RS06085, YH65_RS03300, YH65_RS00675, YH65_RS07615, YH65_RS04380, YH65_RS00395, YH65_RS05170, YH65_RS06225